Cardiolipin Biosynthesis CL(15:0/i-19:0/i-24:0/25:0) (SMP0205528)

Organism: Homo sapiens
Category: Metabolite Pathway / Metabolic

Description:
Cardiolipin (CL) is an important component of the inner mitochondrial membrane where it constitutes about 20% of the total lipid composition. It is essential for the optimal function of numerous enzymes that are involved in mitochondrial energy metabolism (Wikipedia). Cardiolipin biosynthesis occurs mainly in the mitochondria, but there also exists an alternative synthesis route for CDP-diacylglycerol that takes place in the endoplasmic reticulum. This second route may supplement this pathway. All membrane-localized enzymes are coloured dark green in the image. First, dihydroxyacetone phosphate (or glycerone phosphate) from glycolysis is used by the cytosolic enzyme glycerol-3-phosphate dehydrogenase [NAD(+)] to synthesize sn-glycerol 3-phosphate. Second, the mitochondrial outer membrane enzyme glycerol-3-phosphate acyltransferase esterifies an acyl-group to the sn-1 position of sn-glycerol 3-phosphate to form 1-acyl-sn-glycerol 3-phosphate (lysophosphatidic acid or LPA). Third, the enzyme 1-acyl-sn-glycerol-3-phosphate acyltransferase converts LPA into phosphatidic acid (PA or 1,2-diacyl-sn-glycerol 3-phosphate) by esterifying an acyl-group to the sn-2 position of the glycerol backbone. PA is then transferred to the inner mitochondrial membrane to continue cardiolipin synthesis. Fourth, magnesium-dependent phosphatidate cytidylyltransferase catalyzes the conversion of PA into CDP-diacylglycerol. Fifth, CDP-diacylglycerol--glycerol-3-phosphate 3-phosphatidyltransferase synthesizes phosphatidylglycerophosphate (PGP). Sixth, phosphatidylglycerophosphatase and protein-tyrosine phosphatase dephosphorylates PGP to form phosphatidylglycerol (PG). Last, cardiolipin synthase catalyzes the synthesis of cardiolipin by transferring a phosphatidyl group from a second CDP-diacylglycerol to PG. It requires a divalent metal cation cofactor.

References:
PMID 16678169, PMID 21173190, PMID 22409430, PMID 18238778, PMID 16460752, PMID 24549054, PMID 7772607, PMID 14702039, PMID 17974005